Glycerophospholipid metabolism in an organism or community that the file does not name
Subsystem of iFap484 (SophiaSantos/DesignOptimizationMicrobialCommunities), a genome-scale metabolic model of an organism or community that the file does not name. It holds 33 reactions.
The model file names no subsystems; reactions are grouped by the subsystem or pathway that their identifiers have in BiGG, VMH, KEGG or MetaCyc, so a group may be only a fragment of its pathway.

reaction | equation | compartment | EC | gene rule | PMID
GPDDA5: Glycerophosphodiester phosphodiesterase (Glycerophosphoinositol) | H2O_H2O + sn-Glycero-3-phospho-1-inositol -> H+ + myo-Inositol_C6H12O6 + Glycerol 3-phosphate | cytosol | 3.1.4.44 | - | -
G3PAT120: Glycerol-3-phosphate acyltransferase (C12:0) | Dodecanoyl-ACP (n-C12:0ACP)_C23H43N2O8PRS + Glycerol 3-phosphate -> acyl carrier protein_C11H21N2O7PRS + 1-dodecanoyl-sn-glycerol 3-phosphate_C15H29O7P1 | cytosol | 2.3.1.15 | - | -
AGPAT120: 1-tetradecanoyl-sn-glycerol 3-phosphate O-acyltransferase (n-C12:0) | 1-dodecanoyl-sn-glycerol 3-phosphate_C15H29O7P1 + Dodecanoyl-ACP (n-C12:0ACP)_C23H43N2O8PRS -> acyl carrier protein_C11H21N2O7PRS + 1,2-didodecanoyl-sn-glycerol 3-phosphate_C27H51O8P1 | cytosol | 2.3.1.51 | - | -
DASYN120: CDP-diacylglycerol synthetase (n-C12:0) | H+ + CTP + 1,2-didodecanoyl-sn-glycerol 3-phosphate_C27H51O8P1 -> CDP-1,2-didodecanoylglycerol_C36H63N3O15P2 + Diphosphate_H4O7P2 | cytosol | 2.7.7.41 | - | -
PGSA120: Phosphatidylglycerol synthase (n-C12:0) | CDP-1,2-didodecanoylglycerol_C36H63N3O15P2 + Glycerol 3-phosphate -> H+ + Phosphatidylglycerophosphate (didodecanoyl, n-C12:0)_C30H57O13P2 + CMP_C9H14N3O8P | cytosol | 2.7.8.5 | - | -
G3PAT161: Glycerol-3-phosphate acyltransferase (C16:1) | cis-hexadec-9-enoyl-[acyl-carrier protein] (n-C16:1)_C27H49N2O8PRS + Glycerol 3-phosphate -> acyl carrier protein_C11H21N2O7PRS + 1-hexadec-9-enoyl-sn-glycerol 3-phosphate_C19H35O7P1 | cytosol | 2.3.1.15 | - | -
AGPAT161: 1-hexadec-7-enoyl-sn-glycerol 3-phosphate O-acyltransferase (n-C16:1) | 1-hexadec-9-enoyl-sn-glycerol 3-phosphate_C19H35O7P1 + cis-hexadec-9-enoyl-[acyl-carrier protein] (n-C16:1)_C27H49N2O8PRS -> acyl carrier protein_C11H21N2O7PRS + 1,2-dihexadec-9-enoyl-sn-glycerol 3-phosphate_C35H63O8P1 | cytosol | 2.3.1.51 | - | -
DASYN161: CDP-diacylglycerol synthetase (n-C16:1) | H+ + CTP + 1,2-dihexadec-9-enoyl-sn-glycerol 3-phosphate_C35H63O8P1 -> CDP-1,2-dihexadec-9-enoylglycerol_C44H75N3O15P2 + Diphosphate_H4O7P2 | cytosol | 2.7.7.41 | - | -
PGSA161: Phosphatidylglycerol synthase (n-C16:1) | CDP-1,2-dihexadec-9-enoylglycerol_C44H75N3O15P2 + Glycerol 3-phosphate -> H+ + Phosphatidylglycerophosphate (dihexadec-9-enoyl, n-C16:1)_C38H69O13P2 + CMP_C9H14N3O8P | cytosol | 2.7.8.5 | - | -
G3PAT160: Glycerol-3-phosphate acyltransferase (C16:0) | Palmitoyl-ACP (n-C16:0ACP)_C27H51N2O8PRS + Glycerol 3-phosphate -> acyl carrier protein_C11H21N2O7PRS + 1-hexadecanoyl-sn-glycerol 3-phosphate_C19H37O7P1 | cytosol | 2.3.1.15 | - | -
AGPAT160: 1-hexadecanoyl-sn-glycerol 3-phosphate O-acyltransferase (n-C16:0) | 1-hexadecanoyl-sn-glycerol 3-phosphate_C19H37O7P1 + Palmitoyl-ACP (n-C16:0ACP)_C27H51N2O8PRS -> acyl carrier protein_C11H21N2O7PRS + 1,2-dihexadecanoyl-sn-glycerol 3-phosphate_C35H67O8P1 | cytosol | 2.3.1.51 | - | -
DASYN160: CDP-diacylglycerol synthetase (n-C16:0) | H+ + 1,2-dihexadecanoyl-sn-glycerol 3-phosphate_C35H67O8P1 + CTP -> Diphosphate_H4O7P2 + CDP-1,2-dihexadecanoylglycerol_C44H79N3O15P2 | cytosol | 2.7.7.41 | - | -
PGSA160: Phosphatidylglycerol synthase (n-C16:0) | CDP-1,2-dihexadecanoylglycerol_C44H79N3O15P2 + Glycerol 3-phosphate -> H+ + CMP_C9H14N3O8P + Phosphatidylglycerophosphate (dihexadecanoyl, n-C16:0)_C38H73O13P2 | cytosol | 2.7.8.5 | - | -
G3PAT140: Glycerol-3-phosphate acyltransferase (C14:0) | Myristoyl-ACP (n-C14:0ACP)_C25H47N2O8PRS + Glycerol 3-phosphate -> acyl carrier protein_C11H21N2O7PRS + 1-tetradecanoyl-sn-glycerol 3-phosphate_C17H33O7P1 | cytosol | 2.3.1.15 | - | -
AGPAT140: 1-tetradecanoyl-sn-glycerol 3-phosphate O-acyltransferase (n-C14:0) | Myristoyl-ACP (n-C14:0ACP)_C25H47N2O8PRS + 1-tetradecanoyl-sn-glycerol 3-phosphate_C17H33O7P1 -> acyl carrier protein_C11H21N2O7PRS + 1,2-ditetradecanoyl-sn-glycerol 3-phosphate_C31H59O8P1 | cytosol | 2.3.1.51 | - | -
DASYN140: CDP-diacylglycerol synthetase (n-C14:0) | H+ + CTP + 1,2-ditetradecanoyl-sn-glycerol 3-phosphate_C31H59O8P1 -> CDP-1,2-ditetradecanoylglycerol_C40H71N3O15P2 + Diphosphate_H4O7P2 | cytosol | 2.7.7.41 | - | -
PGSA140: Phosphatidylglycerol synthase (n-C14:0) | CDP-1,2-ditetradecanoylglycerol_C40H71N3O15P2 + Glycerol 3-phosphate -> H+ + Phosphatidylglycerophosphate (ditetradecanoyl, n-C14:0)_C34H65O13P2 + CMP_C9H14N3O8P | cytosol | - | - | -
G3PAT141: Glycerol-3-phosphate acyltransferase (C14:1) | cis-tetradec-7-enoyl-[acyl-carrier protein] (n-C14:1)_C25H45N2O8PRS + Glycerol 3-phosphate -> acyl carrier protein_C11H21N2O7PRS + 1-tetradec-7-enoyl-sn-glycerol 3-phosphate_C17H31O7P1 | cytosol | 2.3.1.15 | - | -
AGPAT141: 1-tetradec-7-enoyl-sn-glycerol 3-phosphate O-acyltransferase (n-C14:1) | cis-tetradec-7-enoyl-[acyl-carrier protein] (n-C14:1)_C25H45N2O8PRS + 1-tetradec-7-enoyl-sn-glycerol 3-phosphate_C17H31O7P1 -> acyl carrier protein_C11H21N2O7PRS + 1,2-ditetradec-7-enoyl-sn-glycerol 3-phosphate_C31H55O8P1 | cytosol | 2.3.1.51 | - | -
DASYN141: CDP-diacylglycerol synthetase (n-C14:1) | H+ + CTP + 1,2-ditetradec-7-enoyl-sn-glycerol 3-phosphate_C31H55O8P1 -> Diphosphate_H4O7P2 + CDP-1,2-ditetradec-7-enoylglycerol_C40H67N3O15P2 | cytosol | 2.7.7.41 | - | -
PGSA141: Phosphatidylglycerol synthase (n-C14:1) | CDP-1,2-ditetradec-7-enoylglycerol_C40H67N3O15P2 + Glycerol 3-phosphate -> H+ + CMP_C9H14N3O8P + Phosphatidylglycerophosphate (ditetradec-7-enoyl, n-C14:1)_C34H61O13P2 | cytosol | - | - | -
G3PAT181: Glycerol-3-phosphate acyltransferase (C18:1) | cis-octadec-11-enoyl-[acyl-carrier protein] (n-C18:1)_C29H53N2O8PRS + Glycerol 3-phosphate -> acyl carrier protein_C11H21N2O7PRS + 1-octadec-11-enoyl-sn-glycerol 3-phosphate_C21H39O7P1 | cytosol | 2.3.1.15 | - | -
AGPAT181: 1-octadec-7-enoyl-sn-glycerol 3-phosphate O-acyltransferase (n-C18:1) | cis-octadec-11-enoyl-[acyl-carrier protein] (n-C18:1)_C29H53N2O8PRS + 1-octadec-11-enoyl-sn-glycerol 3-phosphate_C21H39O7P1 -> acyl carrier protein_C11H21N2O7PRS + 1,2-dioctadec-11-enoyl-sn-glycerol 3-phosphate_C39H71O8P1 | cytosol | 2.3.1.51 | - | -
DASYN181: CDP-diacylglycerol synthetase (n-C18:1) | H+ + CTP + 1,2-dioctadec-11-enoyl-sn-glycerol 3-phosphate_C39H71O8P1 -> CDP-1,2-dioctadec-11-enoylglycerol_C48H83N3O15P2 + Diphosphate_H4O7P2 | cytosol | 2.7.7.41 | - | -
PGSA181: Phosphatidylglycerol synthase (n-C18:1) | CDP-1,2-dioctadec-11-enoylglycerol_C48H83N3O15P2 + Glycerol 3-phosphate -> H+ + CMP_C9H14N3O8P + Phosphatidylglycerophosphate (dioctadec-11-enoyl, n-C18:1)_C42H77O13P2 | cytosol | 2.7.8.5 | - | -
G3PAT180: Glycerol-3-phosphate acyltransferase (C18:0) | Octadecanoyl-ACP (n-C18:0ACP)_C29H55N2O8PRS + Glycerol 3-phosphate -> acyl carrier protein_C11H21N2O7PRS + 1-octadecanoyl-sn-glycerol 3-phosphate_C21H41O7P1 | cytosol | 2.3.1.15 | - | -
AGPAT180: 1-octadecanoyl-sn-glycerol 3-phosphate O-acyltransferase (n-C18:0) | Octadecanoyl-ACP (n-C18:0ACP)_C29H55N2O8PRS + 1-octadecanoyl-sn-glycerol 3-phosphate_C21H41O7P1 -> acyl carrier protein_C11H21N2O7PRS + 1,2-dioctadecanoyl-sn-glycerol 3-phosphate_C39H75O8P1 | cytosol | 2.3.1.51 | - | -
DASYN180: CDP-diacylglycerol synthetase (n-C18:0) | H+ + CTP + 1,2-dioctadecanoyl-sn-glycerol 3-phosphate_C39H75O8P1 -> CDP-1,2-dioctadecanoylglycerol_C48H87N3O15P2 + Diphosphate_H4O7P2 | cytosol | 2.7.7.41 | - | -
PGSA180: Phosphatidylglycerol synthase (n-C18:0) | CDP-1,2-dioctadecanoylglycerol_C48H87N3O15P2 + Glycerol 3-phosphate -> H+ + Phosphatidylglycerophosphate (dioctadecanoyl, n-C18:0)_C42H81O13P2 + CMP_C9H14N3O8P | cytosol | 2.7.8.5 | - | -
GPDDA4: Glycerophosphodiester phosphodiesterase (Glycerophosphoglycerol) | H2O_H2O + Glycerophosphoglycerol_C6H15O8P -> H+ + Glycerol + Glycerol 3-phosphate | cytosol | 3.1.4.46 | - | -
GPDDA3: Glycerophosphodiester phosphodiesterase (Glycerophosphoserine) | H2O_H2O + Glycerophosphoserine_C6H13NO8P -> H+ + L-Serine_C3H7NO3 + Glycerol 3-phosphate | cytosol | 3.1.4.46 | - | -
GPDDA2: Glycerophosphodiester phosphodiesterase (Glycerophosphoethanolamine) | H2O_H2O + sn-Glycero-3-phosphoethanolamine -> H+ + Ethanolamine + Glycerol 3-phosphate | cytosol | 3.1.4.2, 3.1.4.46 | - | -
GPDDA1: Glycerophosphodiester phosphodiesterase (Glycerophosphocholine) | H2O_H2O + sn-Glycero-3-phosphocholine_C8H20NO6P -> H+ + Glycerol 3-phosphate + Choline | cytosol | 3.1.4.2, 3.1.4.46 | - | -